# Citrate Lyase Activation (SMP0489203)

Organism: Yersinia kristensenii ATCC 33638
Category: Metabolite Pathway / Metabolic
Propagated by homology from SMP0002087

## Description
The citrate lyase activation starts with a 3-dephospho-CoA reacting with ATP and a hydrogen ion through a triphosphoribosyl-dephospho-CoA synthase resulting in a adenine and a 2'-(5'-triphospho-alpha-D-ribosyl)-3'-dephospho-CoA. The latter compound in turn reacts with with a citrate lyase acyl-carrier protein through a apo-citrate lyase phosphoribosyl-dephospho-CoA transferase resulting in the release of a pyrophosphate and a hydrogen ion and a holo citrate lyase acyl-carrier protein.This protein complex can either react with a hydrogen ion and a acetate resulting in the release of a water and an acetyl-holo citrate lyase acyl-carrier protein. The holo acyl-carrier protein creacts with an ATP and an acetate through a citrate lyase synthase resulting in the release of an AMP, a pyrophosphate and an acetyl-holo citrate lyase acyl-ccarrier protein. The holo citrate lyase acyl-carrier protein can also interact with an S-acetyl phosphopantethiene resulting in the release of a 4-phosphopantethiene and an acetyl-holo citrate lyase acyl-carrier protein.